Path2Models BMID000000141449: Purine metabolism
Organism: Thioalkalivibrio sp. (strain HL-EbGR7)
87 reactions and 109 genes.
The model assigns no subsystems; reactions are grouped by the KEGG pathway of their KEGG reaction, so a group may be only a fragment of its pathway. Arrows are two-way because the pipeline did not curate directions.

- pyruvate + ATP ⇌ H(+) + ADP + phosphoenolpyruvate in the intracellular. ATP:pyruvate 2-O-phosphotransferase (EC 2.7.1.40), encoded by Tgr7_2890 or Tgr7_3178 or Tgr7_2052 or Tgr7_2934 or MetaCyc_GH5B_269_MONOMER or MetaCyc_GH5B_2936_MONOMER or MetaCyc_GH5B_3227_MONOMER. KEGG R00200.
- H(+) + pyruvate + GTP ⇌ H(+) + GDP(2-) + phosphoenolpyruvate in the intracellular. GTP:pyruvate 2-O-phosphotransferase (EC 2.7.1.40), encoded by Tgr7_2890 or Tgr7_3178 or Tgr7_2052. KEGG R00430.
- thioredoxin + GDP(2-) ⇌ thioredoxin disulfide + H2O + dGDP in the intracellular. 2'-Deoxyguanosine 5'-diphosphate:oxidized-thioredoxin 2'-oxidoreductase (EC 1.17.4.1), encoded by Tgr7_2614 or Tgr7_2615 or Tgr7_2673. KEGG R02019.
- dGDP + ADP ⇌ ATP + dGMP(2-) in the intracellular. ATP:dGMP phosphotransferase (EC 2.7.4.12, 2.7.4.8), encoded by Tgr7_3187. KEGG R02090.
- H2O + dGMP(2-) ⇌ 2'-deoxyguanosine + phosphate in the intracellular. 2'-Deoxyguanosine 5'-monophosphate phosphohydrolase (EC 3.1.3.2, 3.1.3.31, 3.1.3.5, 3.1.3.6, 3.6.1.11), encoded by Tgr7_1432 or Tgr7_2431. KEGG R01968.
- H2O + dGTP(3-) ⇌ H(+) + triphosphate(4-) + 2'-deoxyguanosine in the intracellular. dGTP triphosphohydrolase (EC 3.1.5.1), encoded by Tgr7_3031 or MetaCyc_GH5B_3078_MONOMER. KEGG R01856.
- H(+) + dGMP(2-) + ADP ⇌ ATP + 2'-deoxyguanosine in the intracellular. ATP:deoxyguanosine 5'-phosphotransferase (EC 2.7.1.113, 2.7.1.74), encoded by Tgr7_1432 or Tgr7_2431. KEGG R01967.
- guanine + 2-deoxy-alpha-D-ribose 1-phosphate(2-) ⇌ 2'-deoxyguanosine + phosphate in the intracellular. Deoxyguanosine:orthophosphate ribosyltransferase (EC 2.4.2.1, 2.4.2.4), no gene assigned. KEGG R01969.
- H2O + dGTP(3-) ⇌ H(+) + diphosphate(3-) + dGMP(2-) in the intracellular. 2'-Deoxyguanosine 5'-triphosphate diphosphohydrolase (EC 3.5.4.25, 3.6.1.-, 3.6.1.19, 3.6.1.23, 3.6.1.55, 3.6.1.56), encoded by Tgr7_2961. KEGG R01855.
- H2O + L-glutamine zwitterion + 5-phosphoribosyl diphosphate ⇌ diphosphate(3-) + 5-phosphonato-D-ribosylaminium(1-) + L-glutamate in the intracellular. 5-phosphoribosylamine:diphosphate phospho-alpha-D-ribosyltransferase (glutamate-amidating) (EC 2.4.2.14), encoded by Tgr7_1259 or MetaCyc_GH5B_1277_MONOMER. KEGG R01072.
- H2O + 5'-xanthylate(2-) + ATP + L-glutamine zwitterion ⇌ 2 H(+) + diphosphate(3-) + GMP(3-) + AMP + L-glutamate in the intracellular. Xanthosine-5'-phosphate:L-glutamine amido-ligase (AMP-forming) (EC 6.3.4.1, 6.3.5.2), encoded by Tgr7_1036 or MetaCyc_GH5B_824_MONOMER or MetaCyc_GH5B_1050_MONOMER. KEGG R01231.
- H2O + ATP + L-glutamine zwitterion + N(2)-formyl-N(1)-(5-phospho-D-ribosyl)glycinamide(2-) ⇌ H(+) + 2-(Formamido)-N1-(5-prime-phosphoribosyl)acetamidine + ADP + L-glutamate + phosphate in the intracellular. 5'-Phosphoribosylformylglycinamide:L-glutamine amido-ligase (ADP-forming) (EC 6.3.5.3), encoded by Tgr7_1501 or MetaCyc_GH5B_1526_MONOMER. KEGG R04463.
- H(+) + ATP + 2-(Formamido)-N1-(5-prime-phosphoribosyl)acetamidine ⇌ H(+) + 5-amino-1-(5-phosphonato-D-ribosyl)imidazol-3-ium + ADP + phosphate in the intracellular. 2-(Formamido)-N1-(5-phosphoribosyl)acetamidine cyclo-ligase (ADP-forming) (EC 6.3.3.1), encoded by Tgr7_2253 or MetaCyc_GH5B_2287_MONOMER. KEGG R04208.
- 2 H(+) + 5-carboxylatoamino-1-(5-O-phosphonato-D-ribosyl)imidazole(3-) + ADP + phosphate ⇌ ATP + 5-amino-1-(5-phosphonato-D-ribosyl)imidazol-3-ium + bicarbonate in the intracellular. 5-amino-1-(5-phospho-D-ribosyl)imidazole:carbon-dioxide ligase (ADP-forming) (EC 6.3.4.18), encoded by Tgr7_2884 or MetaCyc_GH5B_2930_MONOMER. KEGG R07404.
- 2 H(+) + 5-amino-1-(5-phosphonato-D-ribosyl)imidazole-4-carboxylate ⇌ CO(2) + 5-amino-1-(5-phosphonato-D-ribosyl)imidazol-3-ium in the intracellular. 1-(5-phospho-D-ribosyl)-5-amino-4-imidazolecarboxylate carboxy-lyase (EC 4.1.1.21), encoded by MetaCyc_GH5B_2930_MONOMER or MetaCyc_GH5B_2931_MONOMER or MetaCyc_GH5B_3343_MONOMER. KEGG R04209.
- 2 H(+) + urea + H2O ⇌ CO(2) + 2 NH4(+) in the intracellular. Urea amidohydrolase (EC 3.5.1.5), encoded by Tgr7_3102 or Tgr7_3103 or Tgr7_3104 or MetaCyc_GH5B_3153_MONOMER or MetaCyc_GH5B_3151_MONOMER or MetaCyc_GH5B_3152_MONOMER. KEGG R00131.
- 2 H(+) + carbamoyl phosphate(2-) + ADP ⇌ CO(2) + NH4(+) + ATP in the intracellular. ATP:carbamate phosphotransferase (EC 2.7.2.2), no gene assigned. KEGG R00150.
- 2 H(+) + diphosphate(3-) + GMP(3-) + AMP ⇌ NH4(+) + 5'-xanthylate(2-) + ATP in the intracellular. Xanthosine-5'-phosphate:ammonia ligase (AMP-forming) (EC 6.3.4.1, 6.3.5.2), encoded by Tgr7_1036 or MetaCyc_GH5B_824_MONOMER. KEGG R01230.
- H(+) + H2O + adenosine ⇌ NH4(+) + inosine in the intracellular. Adenosine aminohydrolase (EC 3.5.4.4), encoded by MetaCyc_GH5B_2309_MONOMER. KEGG R01560.
- inosine + phosphate ⇌ IMP(2-) + H2O in the intracellular. Inosine 5'-monophosphate phosphohydrolase (EC 3.1.3.1, 3.1.3.31, 3.1.3.5), encoded by Tgr7_1432 or Tgr7_2431 or MetaCyc_GH5B_2475_MONOMER. KEGG R01126.
- H(+) + IMP(2-) + L-aspartate(1-) + GTP ⇌ 2 H(+) + GDP(2-) + N(6)-(1,2-dicarboxylatoethyl)-AMP(4-) + phosphate in the intracellular. IMP:L-aspartate ligase (GDP-forming) (EC 6.3.4.4), encoded by Tgr7_0903 or MetaCyc_GH5B_907_MONOMER. KEGG R01135.
- AMP + fumarate(2-) ⇌ N(6)-(1,2-dicarboxylatoethyl)-AMP(4-) in the intracellular. N6-(1,2-dicarboxyethyl)AMP AMP-lyase (fumarate-forming) (EC 4.3.2.2), encoded by Tgr7_1849 or MetaCyc_GH5B_1877_MONOMER. KEGG R01083.
- H(+) + GMP(3-) + ATP ⇌ GDP(2-) + ADP in the intracellular. ATP:GMP phosphotransferase (EC 2.7.4.8), encoded by Tgr7_3187 or MetaCyc_GH5B_3236_MONOMER. KEGG R00332.
- A 3'-phosphopolynucleotide + phosphate ⇌ GDP(2-) + A 3'-phosphopolynucleotide in the intracellular. polyribonucleotide:phosphate guanylyltransferase (EC 2.7.7.8), encoded by Tgr7_1007. KEGG R00439.
- A 3'-phosphopolynucleotide + phosphate ⇌ A 3'-phosphopolynucleotide + ADP in the intracellular. polyribonucleotide:phosphate adenylyltransferase (EC 2.7.7.8), encoded by Tgr7_1007. KEGG R00437.
- ATP + A 3'-phosphopolynucleotide ⇌ diphosphate(3-) + A 3'-phosphopolynucleotide in the intracellular. ATP:polynucleotide adenylyltransferase (EC 2.7.7.19, 2.7.7.48, 2.7.7.6), encoded by Tgr7_2299 or Tgr7_2330 or Tgr7_2331 or Tgr7_3186. KEGG R00435.
- A 3'-phosphopolynucleotide + GTP ⇌ diphosphate(3-) + A 3'-phosphopolynucleotide in the intracellular. GTP:RNA guanylyltransferase (DNA-directed) (EC 2.7.7.48, 2.7.7.6), encoded by Tgr7_2299 or Tgr7_2330 or Tgr7_2331 or Tgr7_3186. KEGG R00441.
- ATP ⇌ diphosphate(3-) + 3',5'-cyclic AMP(1-) in the intracellular. ATP diphosphate-lyase (cyclizing; 3',5'-cyclic-AMP-forming) (EC 4.6.1.1), encoded by Tgr7_0672 or Tgr7_1910 or MetaCyc_GH5B_506_MONOMER or MetaCyc_GH5B_1940_MONOMER. KEGG R00089.
- H2O + 3',5'-cyclic AMP(1-) ⇌ H(+) + AMP in the intracellular. adenosine 3',5'-phosphate 5'-nucleotidohydrolase (EC 3.1.4.17, 3.1.4.53), encoded by MetaCyc_GH5B_847_MONOMER. KEGG R00191.
- diphosphate(3-) + DNA ⇌ dATP + DNA in the intracellular. Deoxyadenosine 5'-triphosphate:DNA deoxynucleotidyltransferase (DNA-directed) (EC 2.7.7.7), encoded by Tgr7_0002 or Tgr7_0087 or Tgr7_0956 or Tgr7_1024 or Tgr7_1073 or Tgr7_1176 or Tgr7_1828 or Tgr7_2141 or Tgr7_2277 or Tgr7_3130. KEGG R00375.
- ATP + dADP ⇌ dATP + ADP in the intracellular. ATP:dADP phosphotransferase (EC 2.7.4.6), encoded by Tgr7_2052 or Tgr7_2890 or Tgr7_3178 or MetaCyc_GH5B_2082_MONOMER. KEGG R01137.
- pyruvate + dATP ⇌ H(+) + dADP + phosphoenolpyruvate in the intracellular. dATP:pyruvate 2-O-phosphotransferase (EC 2.7.1.40), encoded by Tgr7_2890 or Tgr7_3178 or Tgr7_2052. KEGG R01138.
- thioredoxin + ADP ⇌ thioredoxin disulfide + H2O + dADP in the intracellular. 2'-Deoxyadenosine 5'-diphosphate:oxidized-thioredoxin 2'-oxidoreductase (EC 1.17.4.1), encoded by Tgr7_2614 or Tgr7_2615 or Tgr7_2673 or MetaCyc_GH5B_2658_MONOMER or MetaCyc_GH5B_2659_MONOMER or MetaCyc_GH5B_2717_MONOMER. KEGG R02017.
- dADP + ADP ⇌ ATP + dAMP in the intracellular. ATP:dAMP phosphotransferase (EC 2.7.4.11, 2.7.4.3), encoded by Tgr7_0354 or Tgr7_2713. KEGG R01547.
- H2O + dAMP ⇌ 2'-deoxyadenosine + phosphate in the intracellular. 2'-Deoxyadenosine 5'-monophosphate phosphohydrolase (EC 3.1.3.5), encoded by Tgr7_1432 or Tgr7_2431. KEGG R02088.
- H(+) + dAMP + ADP ⇌ ATP + 2'-deoxyadenosine in the intracellular. ATP:deoxyadenosine 5'-phosphotransferase (EC 2.7.1.74, 2.7.1.76), encoded by Tgr7_1432 or Tgr7_2431. KEGG R02089.
- H(+) + H2O + 2'-deoxyadenosine ⇌ NH4(+) + 2'-deoxyinosine in the intracellular. Deoxyadenosine aminohydrolase (EC 3.5.4.17, 3.5.4.4), encoded by MetaCyc_GH5B_2309_MONOMER. KEGG R02556.
- hypoxanthine + 2-deoxy-alpha-D-ribose 1-phosphate(2-) ⇌ phosphate + 2'-deoxyinosine in the intracellular. Deoxyinosine:orthophosphate ribosyltransferase (EC 2.4.2.1, 2.4.2.4), no gene assigned. KEGG R02748.
- adenine + 2-deoxy-alpha-D-ribose 1-phosphate(2-) ⇌ 2'-deoxyadenosine + phosphate in the intracellular. Deoxyadenosine:orthophosphate ribosyltransferase (EC 2.4.2.1, 2.4.2.4), no gene assigned. KEGG R02557.
- pyruvate + dGTP(3-) ⇌ H(+) + dGDP + phosphoenolpyruvate in the intracellular. dGTP:pyruvate 2-O-phosphotransferase (EC 2.7.1.40), encoded by Tgr7_2890 or Tgr7_3178 or Tgr7_2052. KEGG R01858.
- H(+) + ATP + dGDP ⇌ dGTP(3-) + ADP in the intracellular. ATP:dGDP phosphotransferase (EC 2.7.4.6), encoded by Tgr7_2052 or Tgr7_2890 or Tgr7_3178 or MetaCyc_GH5B_2082_MONOMER. KEGG R01857.
- diphosphate(3-) + DNA ⇌ dGTP(3-) + DNA in the intracellular. Deoxyguanosine 5'-triphosphate:DNA deoxynucleotidyltransferase (DNA-directed) (EC 2.7.7.7), encoded by Tgr7_0002 or Tgr7_0087 or Tgr7_0956 or Tgr7_1024 or Tgr7_1073 or Tgr7_1176 or Tgr7_1828 or Tgr7_2141 or Tgr7_2277 or Tgr7_3130. KEGG R00376.
- hypoxanthine + 5-phosphoribosyl diphosphate ⇌ diphosphate(3-) + IMP(2-) in the intracellular. IMP:diphosphate phospho-D-ribosyltransferase (EC 2.4.2.8), encoded by Tgr7_1752 or MetaCyc_GH5B_1779_MONOMER. KEGG R01132.
- H(+) + NADH(2-) + 5'-xanthylate(2-) ⇌ IMP(2-) + H2O + NAD(+) in the intracellular. IMP:NAD+ oxidoreductase (EC 1.1.1.205), encoded by Tgr7_1035 or MetaCyc_GH5B_1049_MONOMER. KEGG R01130.
- H2O + ITP(3-) ⇌ H(+) + diphosphate(3-) + IMP(2-) in the intracellular. Inosine 5'-triphosphate pyrophosphohydrolase (EC 3.6.1.-, 3.6.1.19, 3.6.1.8), encoded by Tgr7_2504 or Tgr7_2961. KEGG R00720.
- IMP(2-) + H2O ⇌ 5-formamido-1-(5-phospho-D-ribosyl)imidazole-4-carboxamide(2-) in the intracellular. IMP 1,2-hydrolase (decyclizing) (EC 2.1.2.3, 3.5.4.10), encoded by Tgr7_0361 or MetaCyc_GH5B_361_MONOMER. KEGG R01127.
- 10-formyltetrahydrofolate(2-) + 5-amino-1-(5-phospho-D-ribosyl)imidazole-4-carboxamide(2-) ⇌ 5-formamido-1-(5-phospho-D-ribosyl)imidazole-4-carboxamide(2-) + (6S)-5,6,7,8-tetrahydrofolate in the intracellular. 10-Formyltetrahydrofolate:5'-phosphoribosyl-5-amino-4-imidazolecarboxamide formyltransferase (EC 2.1.2.3), encoded by Tgr7_0361 or Tgr7_2254 or Tgr7_3291 or MetaCyc_GH5B_361_MONOMER. KEGG R04560.
- ATP + 5-amino-1-(5-phospho-D-ribosyl)imidazole-4-carboxamide(2-) + formate ⇌ 5-formamido-1-(5-phospho-D-ribosyl)imidazole-4-carboxamide(2-) + ADP + phosphate in the intracellular. 5-formaminoimidazole-4-carboxamide-1-beta-D-ribofuranosyl 5'-monophosphate synthetase (EC 6.3.4.-), encoded by Tgr7_0361. KEGG R06975.
- H(+) + N(2)-formyl-N(1)-(5-phospho-D-ribosyl)glycinamide(2-) + (6S)-5,6,7,8-tetrahydrofolate ⇌ 10-formyltetrahydrofolate(2-) + N(1)-(5-phospho-D-ribosyl)glycinamide(1-) in the intracellular. 10-Formyltetrahydrofolate:5'-phosphoribosylglycinamide formyltransferase (EC 2.1.2.2), encoded by Tgr7_2254 or Tgr7_3291 or Tgr7_0361 or MetaCyc_GH5B_2288_MONOMER. KEGG R04325.
- H(+) + N(1)-(5-phospho-D-ribosyl)glycinamide(1-) + ADP + phosphate ⇌ glycine + ATP + 5-phosphonato-D-ribosylaminium(1-) in the intracellular. 5-Phospho-D-ribosylamine:glycine ligase (ADP-forming) (EC 6.3.4.13), encoded by Tgr7_0360 or MetaCyc_GH5B_360_MONOMER. KEGG R04144.
- hypoxanthine + D-ribose 5-phosphate ⇌ IMP(2-) + H2O in the intracellular. 5'-Inosinate phosphoribohydrolase (EC 3.2.2.12), encoded by Tgr7_1752. KEGG R01128.
- 9H-xanthine + 5-phosphoribosyl diphosphate ⇌ diphosphate(3-) + 5'-xanthylate(2-) in the intracellular. XMP:pyrophosphate phosphoribosyltransferase (EC 2.4.2.22, 2.4.2.8), encoded by Tgr7_1752. KEGG R02142.
- guanine + 5-phosphoribosyl diphosphate ⇌ diphosphate(3-) + GMP(3-) in the intracellular. GMP:diphosphate 5-phospho-alpha-D-ribosyltransferase (EC 2.4.2.22, 2.4.2.7, 2.4.2.8), encoded by Tgr7_1752 or MetaCyc_GH5B_1779_MONOMER. KEGG R01229.
- guanosine + phosphate ⇌ GMP(3-) + H2O in the intracellular. Guanosine 5'-monophosphate phosphohydrolase (EC 3.1.3.1, 3.1.3.2, 3.1.3.25, 3.1.3.31, 3.1.3.5, 3.1.3.6, 3.6.1.11), encoded by Tgr7_1432 or Tgr7_2431 or MetaCyc_GH5B_2475_MONOMER. KEGG R01227.
- H2O + GTP ⇌ H(+) + diphosphate(3-) + GMP(3-) in the intracellular. GTP diphosphohydrolase (diphosphate-forming) (EC 3.5.4.25, 3.6.1.19, 3.6.1.55, 3.6.1.8, 3.6.1.9), encoded by Tgr7_2504 or Tgr7_2961. KEGG R00426.
- H(+) + ATP + sulfate ⇌ diphosphate(3-) + adenosine 5'-phosphosulfate in the intracellular. ATP:sulfate adenylyltransferase (EC 2.7.7.4), encoded by Tgr7_0353 or MetaCyc_GH5B_353_MONOMER. KEGG R00529.
- H(+) + 3'-phosphoadenosine-5'-phosphosulfate + ADP ⇌ adenosine 5'-phosphosulfate + ATP in the intracellular. ATP:adenylylsulfate 3'-phosphotransferase (EC 2.7.1.25), encoded by Tgr7_2932 or MetaCyc_GH5B_353_MONOMER. KEGG R00509.
- H(+) + diphosphate(3-) + 5'-xanthylate(2-) ⇌ XTP(3-) + H2O in the intracellular. XTP pyrophosphohydrolase (EC 3.6.1.-, 3.6.1.19), encoded by Tgr7_2961. KEGG R02720.
- H2O + ATP ⇌ H(+) + diphosphate(3-) + AMP in the intracellular. ATP diphosphohydrolase (diphosphate-forming) (EC 3.6.1.8, 6.5.1.1, 6.5.1.3), encoded by Tgr7_2504. KEGG R00087.
- dITP + H2O ⇌ H(+) + diphosphate(3-) + dIMP in the intracellular. 2'-Deoxyinosine-5'-triphosphate pyrophosphohydrolase (EC 3.6.1.-, 3.6.1.19), encoded by Tgr7_2961. KEGG R03531.
- diphosphate(3-) + 3',5'-cyclic GMP(1-) ⇌ GTP in the intracellular. GTP diphosphate-lyase (cyclizing; 3',5'-cyclic-GMP-forming) (EC 4.6.1.1, 4.6.1.2), encoded by Tgr7_0672 or Tgr7_1910 or MetaCyc_GH5B_506_MONOMER. KEGG R00434.
- H(+) + guanosine 3',5'-bis(diphosphate) + H2O ⇌ diphosphate(3-) + GDP(2-) in the intracellular. guanosine-3',5'-bis(diphosphate) 3'-diphosphohydrolase (EC 3.1.7.2), encoded by MetaCyc_GH5B_3234_MONOMER. KEGG R00336.
- H(+) + GTP + ADP ⇌ ATP + GDP(2-) in the intracellular. ATP:GDP phosphotransferase (EC 2.7.4.6, 2.7.4.8), encoded by Tgr7_2052 or Tgr7_2890 or Tgr7_3178. KEGG R00330.
- H(+) + H2O + GTP ⇌ H(+) + GDP(2-) + phosphate in the intracellular. GTP phosphohydrolase (EC 3.6.1.15, 3.6.1.3, 3.6.1.5, 3.6.5.-, 3.6.5.1, 3.6.5.2, 3.6.5.3, 3.6.5.4, 3.6.5.5, 3.6.5.6, 3.6.5.n1), encoded by MetaCyc_GH5B_3258_MONOMER. KEGG R00335.
- adenine + 5-phosphoribosyl diphosphate ⇌ diphosphate(3-) + AMP in the intracellular. AMP:diphosphate phospho-D-ribosyltransferase (EC 2.4.2.7, 2.4.2.8), no gene assigned. KEGG R00190.
- H2O + 5'-xanthylate(2-) ⇌ xanthosine + phosphate in the intracellular. Xanthosine 5'-phosphate phosphohydrolase (EC 3.1.3.5), encoded by Tgr7_1432 or Tgr7_2431 or MetaCyc_GH5B_2475_MONOMER. KEGG R02719.
- H2O + hypoxanthine + NAD(+) ⇌ H(+) + NADH(2-) + 9H-xanthine in the intracellular. hypoxanthine:NAD+ oxidoreductase (EC 1.1.1.204, 1.17.1.4), no gene assigned. KEGG R01768.
- hypoxanthine + alpha-D-ribose 1-phosphate(2-) ⇌ inosine + phosphate in the intracellular. inosine:phosphate alpha-D-ribosyltransferase (EC 2.4.2.1, 2.4.2.15, 2.4.2.44), no gene assigned. KEGG R01863.
- H(+) + AMP + 5-phosphoribosyl diphosphate ⇌ ATP + D-ribose 5-phosphate in the intracellular. ATP:D-ribose-5-phosphate diphosphotransferase (EC 2.7.6.1), encoded by Tgr7_0527 or MetaCyc_GH5B_528_MONOMER. KEGG R01049.
- alpha-D-ribose 1-phosphate(2-) ⇌ D-ribose 5-phosphate in the intracellular. D-Ribose 1,5-phosphomutase (EC 5.4.2.2, 5.4.2.7), encoded by Tgr7_1484. KEGG R01057.
- H2O + ADP-D-ribose ⇌ 2 H(+) + AMP + D-ribose 5-phosphate in the intracellular. ADP-ribose ribophosphohydrolase (EC 3.6.1.-, 3.6.1.13, 3.6.1.21, 3.6.1.53), encoded by Tgr7_1377 or Tgr7_2931 or MetaCyc_GH5B_2977_MONOMER. KEGG R01054.
- (2S)-2-[5-amino-1-(5-O-phosphonato-beta-D-ribosyl)imidazole-4-carboxamido]succinate ⇌ 5-amino-1-(5-phospho-D-ribosyl)imidazole-4-carboxamide(2-) + fumarate(2-) in the intracellular. 1-(5'-Phosphoribosyl)-5-amino-4-(N-succinocarboxamide)-imidazole AMP-lyase (EC 4.3.2.2), encoded by Tgr7_1849 or MetaCyc_GH5B_1877_MONOMER. KEGG R04559.
- H(+) + (2S)-2-[5-amino-1-(5-O-phosphonato-beta-D-ribosyl)imidazole-4-carboxamido]succinate + ADP + phosphate ⇌ ATP + L-aspartate(1-) + 5-amino-1-(5-phosphonato-D-ribosyl)imidazole-4-carboxylate in the intracellular. 1-(5-Phosphoribosyl)-5-amino-4-carboxyimidazole:L-aspartate ligase (ADP-forming) (EC 6.3.2.6), encoded by Tgr7_2886 or MetaCyc_GH5B_2932_MONOMER. KEGG R04591.
- 5-amino-1-(5-phosphonato-D-ribosyl)imidazole-4-carboxylate ⇌ 5-carboxylatoamino-1-(5-O-phosphonato-D-ribosyl)imidazole(3-) in the intracellular. 5-carboxyamino-1-(5-phospho-D-ribosyl)imidazole carboxymutase (EC 5.4.99.18), encoded by Tgr7_2885 or MetaCyc_GH5B_2931_MONOMER. KEGG R07405.
- ATP + ADP ⇌ ATP + ADP in the intracellular. ATP:ADP phosphatransferase (EC 2.4.2.12, 2.7.4.6, 3.6.4.10), encoded by Tgr7_2052 or Tgr7_2890 or Tgr7_3178. KEGG R00124.
- AMP + ATP ⇌ 2 ADP in the intracellular. ATP:AMP phosphotransferase (EC 2.7.4.3), encoded by Tgr7_0354 or Tgr7_2713 or MetaCyc_GH5B_2757_MONOMER. KEGG R00127.
- H(+) + AMP + ADP ⇌ adenosine + ATP in the intracellular. ATP:adenosine 5'-phosphotransferase (EC 2.7.1.20, 2.7.1.74), encoded by Tgr7_0173 or Tgr7_1432 or Tgr7_2431. KEGG R00185.
- adenosine + phosphate ⇌ AMP + H2O in the intracellular. Adenosine 5'-monophosphate phosphohydrolase (EC 3.1.3.1, 3.1.3.2, 3.1.3.31, 3.1.3.5, 3.1.3.6, 3.6.1.11, 3.6.1.5, 3.6.1.9), encoded by Tgr7_1432 or Tgr7_2431 or Tgr7_0173 or MetaCyc_GH5B_2475_MONOMER. KEGG R00183.
- adenosine + phosphate ⇌ adenine + alpha-D-ribose 1-phosphate(2-) in the intracellular. Adenosine:phosphate alpha-D-ribosyltransferase (EC 2.4.2.1, 2.4.2.28), no gene assigned. KEGG R01561.
- guanine + alpha-D-ribose 1-phosphate(2-) ⇌ guanosine + phosphate in the intracellular. guanosine:phosphate alpha-D-ribosyltransferase (EC 2.4.2.1, 2.4.2.15), no gene assigned. KEGG R02147.
- H(+) + ATP + IDP ⇌ ITP(3-) + ADP in the intracellular. ATP:IDP phosphotransferase (EC 2.7.4.6), encoded by Tgr7_2052. KEGG R00722.
- 2 H(+) + guanosine 3',5'-bis(diphosphate) + phosphate ⇌ H(+) + guanosine 3'-diphosphate 5'-triphosphate + H2O in the intracellular. guanosine 3'-diphosphate 5'-triphosphate 5'-phosphohydrolase (EC 3.6.1.11, 3.6.1.40), encoded by Tgr7_2467 or MetaCyc_GH5B_2511_MONOMER. KEGG R03409.
- H(+) + AMP + guanosine 3'-diphosphate 5'-triphosphate ⇌ ATP + GTP in the intracellular. ATP:GTP 3'-diphosphotransferase (EC 2.7.6.5), encoded by Tgr7_2113 or Tgr7_3185 or MetaCyc_GH5B_2146_MONOMER or MetaCyc_GH5B_3234_MONOMER. KEGG R00429.
- 2 H(+) + 2 ADP ⇌ P(1),P(4)-bis(5'-adenosyl) tetraphosphate(4-) + H2O in the intracellular. P1,P4-bis(5'-adenosyl)-tetraphosphate nucleotidebisphosphohydrolase (EC 3.6.1.41), encoded by Tgr7_2728 or MetaCyc_GH5B_2772_MONOMER. KEGG R00125.
- H2O + ATP ⇌ H(+) + ADP + phosphate in the intracellular. ATP phosphohydrolase (EC 3.6.3.6), encoded by Tgr7_2504 or MetaCyc_GH5B_80_MONOMER or MetaCyc_GH5B_1298_MONOMER or MetaCyc_GH5B_1800_MONOMER or MetaCyc_GH5B_48_MONOMER or MetaCyc_GH5B_2197_MONOMER. KEGG R00086.
- dIDP + ATP ⇌ dITP + ADP in the intracellular. ATP:dIDP phosphotransferase (EC 2.7.4.6), encoded by Tgr7_2052. KEGG R03530.
- H(+) + ribonucleoside diphosphate + ADP ⇌ AMP + ribonucleoside triphosphate in the intracellular. nucleoside-triphosphate:AMP phosphotransferase (EC 2.7.4.10), encoded by MetaCyc_GH5B_354_MONOMER. KEGG R00333.

Genes: Tgr7_2890, Tgr7_3178, Tgr7_2052, Tgr7_2934, MetaCyc_GH5B_269_MONOMER, MetaCyc_GH5B_2936_MONOMER, MetaCyc_GH5B_3227_MONOMER, Tgr7_0527, MetaCyc_GH5B_528_MONOMER, Tgr7_1484, Tgr7_2614, Tgr7_2615, Tgr7_2673, Tgr7_1259, MetaCyc_GH5B_1277_MONOMER, Tgr7_0360, MetaCyc_GH5B_360_MONOMER, Tgr7_2254, Tgr7_3291, Tgr7_0361, MetaCyc_GH5B_2288_MONOMER, Tgr7_2253, MetaCyc_GH5B_2287_MONOMER, MetaCyc_GH5B_361_MONOMER, Tgr7_1849, MetaCyc_GH5B_1877_MONOMER, Tgr7_2886, MetaCyc_GH5B_2932_MONOMER, Tgr7_1007, Tgr7_0672, Tgr7_1910, MetaCyc_GH5B_506_MONOMER, MetaCyc_GH5B_1940_MONOMER, Tgr7_2299, Tgr7_2330, Tgr7_2331, Tgr7_3186, Tgr7_0002, Tgr7_0087, Tgr7_0956, Tgr7_1024, Tgr7_1073, Tgr7_1176, Tgr7_1828, Tgr7_2141, Tgr7_2277, Tgr7_3130, MetaCyc_GH5B_2082_MONOMER, MetaCyc_GH5B_2658_MONOMER, MetaCyc_GH5B_2659_MONOMER, MetaCyc_GH5B_2717_MONOMER, Tgr7_0354, Tgr7_2713, MetaCyc_GH5B_2757_MONOMER, Tgr7_0903, MetaCyc_GH5B_907_MONOMER, Tgr7_1432, Tgr7_2431, Tgr7_0173, MetaCyc_GH5B_2475_MONOMER, Tgr7_1035, MetaCyc_GH5B_1049_MONOMER, Tgr7_1036, MetaCyc_GH5B_824_MONOMER, MetaCyc_GH5B_1050_MONOMER, Tgr7_1752, MetaCyc_GH5B_1779_MONOMER, Tgr7_3187, MetaCyc_GH5B_3236_MONOMER, Tgr7_3102, Tgr7_3103, Tgr7_3104, MetaCyc_GH5B_3153_MONOMER, MetaCyc_GH5B_3151_MONOMER, MetaCyc_GH5B_3152_MONOMER, Tgr7_2467, MetaCyc_GH5B_2511_MONOMER, Tgr7_2113, Tgr7_3185, MetaCyc_GH5B_2146_MONOMER, MetaCyc_GH5B_3234_MONOMER, Tgr7_2728, MetaCyc_GH5B_2772_MONOMER, Tgr7_0353, MetaCyc_GH5B_353_MONOMER, Tgr7_1501, MetaCyc_GH5B_1526_MONOMER, Tgr7_2504, Tgr7_2961, Tgr7_3031, MetaCyc_GH5B_3078_MONOMER, MetaCyc_GH5B_80_MONOMER, MetaCyc_GH5B_1298_MONOMER, MetaCyc_GH5B_1800_MONOMER, MetaCyc_GH5B_48_MONOMER, MetaCyc_GH5B_2197_MONOMER, Tgr7_1377, Tgr7_2931, MetaCyc_GH5B_2977_MONOMER, Tgr7_2884, MetaCyc_GH5B_2930_MONOMER, Tgr7_2885, MetaCyc_GH5B_2931_MONOMER, Tgr7_2932, MetaCyc_GH5B_847_MONOMER, MetaCyc_GH5B_2309_MONOMER, MetaCyc_GH5B_3258_MONOMER, MetaCyc_GH5B_3343_MONOMER, MetaCyc_GH5B_354_MONOMER